Oxidative phosphorylation - Mycobacteroides abscessus subsp. massiliense GO 06
KEGG pathway mmv00190
Organism: Mycobacteroides abscessus subsp. massiliense GO 06 (Prokaryotes > Bacteria > Actinomycetota > Mycobacteroides)
The steps and any description are KEGG's general ones. This genome's genes are matched to them by orthology.
Class: Metabolism > Energy metabolism

Genes:
  MYCMA_1120: NADH dehydrogenase subunit
  MYCMA_1121: NADH dehydrogenase subunit
  MYCMA_1122: NADH-quinone oxidoreductase subunit

Modules complete in this genome:
  NADH:quinone oxidoreductase, prokaryotes (M00144)
  Succinate dehydrogenase, prokaryotes (M00149)
  F-type ATPase, prokaryotes and chloroplasts (M00157)
